The Consensus Genome-Scale Metabolic Model of Yeast (hongzhonglu/Unified_Yeast_GEMs_Database): Biosynthesis of secondary metabolites (part 4 of 4)
Organism: Saccharomyces cerevisiae S288C
684 reactions and 565 genes.

544. CDP-diacylglycerol synthase (1-18:1, 2-16:1), mitochondrial membrane, EC 2.7.7.41
   CTP + H+ + phosphatidate (1-18:1, 2-16:1) <=> diphosphate + CDP-diacylglycerol (1-18:1, 2-16:1)  (mitochondrial membrane)
   Genes: CDS1

545. CDP-diacylglycerol synthase (1-16:0, 2-18:1), mitochondrial membrane, EC 2.7.7.41
   CTP + H+ + phosphatidate (1-16:0, 2-18:1) <=> diphosphate + CDP-diacylglycerol (1-16:0, 2-18:1)  (mitochondrial membrane)
   Genes: CDS1

546. CDP-diacylglycerol synthase (1-16:1, 2-18:1), mitochondrial membrane, EC 2.7.7.41
   CTP + H+ + phosphatidate (1-16:1, 2-18:1) <=> diphosphate + CDP-diacylglycerol (1-16:1, 2-18:1)  (mitochondrial membrane)
   Genes: CDS1

547. PS decarboxylase (1-16:0, 2-16:1), mitochondrial membrane, EC 4.1.1.65
   H+ + phosphatidyl-L-serine (1-16:0, 2-16:1) => CO2 + phosphatidylethanolamine (1-16:0, 2-16:1)  (mitochondrial membrane)
   Genes: PSD1

548. PS decarboxylase (1-16:1, 2-16:1), mitochondrial membrane, EC 4.1.1.65
   H+ + phosphatidyl-L-serine (1-16:1, 2-16:1) => CO2 + phosphatidylethanolamine (1-16:1, 2-16:1)  (mitochondrial membrane)
   Genes: PSD1

549. PS decarboxylase (1-18:0, 2-16:1), mitochondrial membrane, EC 4.1.1.65
   H+ + phosphatidyl-L-serine (1-18:0, 2-16:1) => CO2 + phosphatidylethanolamine (1-18:0, 2-16:1)  (mitochondrial membrane)
   Genes: PSD1

550. PS decarboxylase (1-18:1, 2-16:1), mitochondrial membrane, EC 4.1.1.65
   H+ + phosphatidyl-L-serine (1-18:1, 2-16:1) => CO2 + phosphatidylethanolamine (1-18:1, 2-16:1)  (mitochondrial membrane)
   Genes: PSD1

551. PS decarboxylase (1-16:0, 2-18:1), mitochondrial membrane, EC 4.1.1.65
   H+ + phosphatidyl-L-serine (1-16:0, 2-18:1) => CO2 + phosphatidylethanolamine (1-16:0, 2-18:1)  (mitochondrial membrane)
   Genes: PSD1

552. PS decarboxylase (1-16:1, 2-18:1), mitochondrial membrane, EC 4.1.1.65
   H+ + phosphatidyl-L-serine (1-16:1, 2-18:1) => CO2 + phosphatidylethanolamine (1-16:1, 2-18:1)  (mitochondrial membrane)
   Genes: PSD1

553. PS decarboxylase (1-18:0, 2-18:1), mitochondrial membrane, EC 4.1.1.65
   H+ + phosphatidyl-L-serine (1-18:0, 2-18:1) => CO2 + phosphatidylethanolamine (1-18:0, 2-18:1)  (mitochondrial membrane)
   Genes: PSD1

554. PS decarboxylase (1-18:1, 2-18:1), mitochondrial membrane, EC 4.1.1.65
   H+ + phosphatidyl-L-serine (1-18:1, 2-18:1) => CO2 + phosphatidylethanolamine (1-18:1, 2-18:1)  (mitochondrial membrane)
   Genes: PSD1

555. PS decarboxylase (1-16:0, 2-16:1), Golgi membrane, EC 4.1.1.65
   phosphatidyl-L-serine (1-16:0, 2-16:1) + H+ => CO2 + phosphatidylethanolamine (1-16:0, 2-16:1)  (Golgi membrane)
   Genes: PSD2

556. PS decarboxylase (1-16:1, 2-16:1), Golgi membrane, EC 4.1.1.65
   H+ + phosphatidyl-L-serine (1-16:1, 2-16:1) => CO2 + phosphatidylethanolamine (1-16:1, 2-16:1)  (Golgi membrane)
   Genes: PSD2

557. PS decarboxylase (1-18:0, 2-16:1), Golgi membrane, EC 4.1.1.65
   H+ + phosphatidyl-L-serine (1-18:0, 2-16:1) => CO2 + phosphatidylethanolamine (1-18:0, 2-16:1)  (Golgi membrane)
   Genes: PSD2

558. PS decarboxylase (1-18:1, 2-16:1), Golgi membrane, EC 4.1.1.65
   H+ + phosphatidyl-L-serine (1-18:1, 2-16:1) => CO2 + phosphatidylethanolamine (1-18:1, 2-16:1)  (Golgi membrane)
   Genes: PSD2

559. PS decarboxylase (1-16:0, 2-18:1), Golgi membrane, EC 4.1.1.65
   H+ + phosphatidyl-L-serine (1-16:0, 2-18:1) => CO2 + phosphatidylethanolamine (1-16:0, 2-18:1)  (Golgi membrane)
   Genes: PSD2

560. PS decarboxylase (1-16:1, 2-18:1), Golgi membrane, EC 4.1.1.65
   H+ + phosphatidyl-L-serine (1-16:1, 2-18:1) => CO2 + phosphatidylethanolamine (1-16:1, 2-18:1)  (Golgi membrane)
   Genes: PSD2

561. PS decarboxylase (1-18:0, 2-18:1), Golgi membrane, EC 4.1.1.65
   H+ + phosphatidyl-L-serine (1-18:0, 2-18:1) => CO2 + phosphatidylethanolamine (1-18:0, 2-18:1)  (Golgi membrane)
   Genes: PSD2

562. PS decarboxylase (1-18:1, 2-18:1), Golgi membrane, EC 4.1.1.65
   H+ + phosphatidyl-L-serine (1-18:1, 2-18:1) => CO2 + phosphatidylethanolamine (1-18:1, 2-18:1)  (Golgi membrane)
   Genes: PSD2

563. PS decarboxylase (1-16:0, 2-16:1), vacuolar membrane, EC 4.1.1.65
   phosphatidyl-L-serine (1-16:0, 2-16:1) + H+ => CO2 + phosphatidylethanolamine (1-16:0, 2-16:1)  (vacuolar membrane)
   Genes: PSD2

564. PS decarboxylase (1-16:1, 2-16:1), vacuolar membrane, EC 4.1.1.65
   H+ + phosphatidyl-L-serine (1-16:1, 2-16:1) => CO2 + phosphatidylethanolamine (1-16:1, 2-16:1)  (vacuolar membrane)
   Genes: PSD2

565. PS decarboxylase (1-18:0, 2-16:1), vacuolar membrane, EC 4.1.1.65
   H+ + phosphatidyl-L-serine (1-18:0, 2-16:1) => CO2 + phosphatidylethanolamine (1-18:0, 2-16:1)  (vacuolar membrane)
   Genes: PSD2

566. PS decarboxylase (1-18:1, 2-16:1), vacuolar membrane, EC 4.1.1.65
   H+ + phosphatidyl-L-serine (1-18:1, 2-16:1) => CO2 + phosphatidylethanolamine (1-18:1, 2-16:1)  (vacuolar membrane)
   Genes: PSD2

567. PS decarboxylase (1-16:0, 2-18:1), vacuolar membrane, EC 4.1.1.65
   H+ + phosphatidyl-L-serine (1-16:0, 2-18:1) => CO2 + phosphatidylethanolamine (1-16:0, 2-18:1)  (vacuolar membrane)
   Genes: PSD2

568. PS decarboxylase (1-16:1, 2-18:1), vacuolar membrane, EC 4.1.1.65
   H+ + phosphatidyl-L-serine (1-16:1, 2-18:1) => CO2 + phosphatidylethanolamine (1-16:1, 2-18:1)  (vacuolar membrane)
   Genes: PSD2

569. PS decarboxylase (1-18:0, 2-18:1), vacuolar membrane, EC 4.1.1.65
   H+ + phosphatidyl-L-serine (1-18:0, 2-18:1) => CO2 + phosphatidylethanolamine (1-18:0, 2-18:1)  (vacuolar membrane)
   Genes: PSD2

570. PS decarboxylase (1-18:1, 2-18:1), vacuolar membrane, EC 4.1.1.65
   H+ + phosphatidyl-L-serine (1-18:1, 2-18:1) => CO2 + phosphatidylethanolamine (1-18:1, 2-18:1)  (vacuolar membrane)
   Genes: PSD2

571. PC phospholipase D (1-16:0, 2-16:1), cell envelope, EC 3.1.4.4
   phosphatidylcholine (1-16:0, 2-16:1) + H2O => choline + H+ + phosphatidate (1-16:0, 2-16:1)  (cell envelope)
   Genes: SPO14

572. PC phospholipase D (1-16:1, 2-16:1), cell envelope, EC 3.1.4.4
   H2O + phosphatidylcholine (1-16:1, 2-16:1) => choline + H+ + phosphatidate (1-16:1, 2-16:1)  (cell envelope)
   Genes: SPO14

573. PC phospholipase D (1-18:0, 2-16:1), cell envelope, EC 3.1.4.4
   H2O + phosphatidylcholine (1-18:0, 2-16:1) => choline + H+ + phosphatidate (1-18:0, 2-16:1)  (cell envelope)
   Genes: SPO14

574. PC phospholipase D (1-18:1, 2-16:1), cell envelope, EC 3.1.4.4
   H2O + phosphatidylcholine (1-18:1, 2-16:1) => choline + H+ + phosphatidate (1-18:1, 2-16:1)  (cell envelope)
   Genes: SPO14

575. PC phospholipase D (1-16:0, 2-18:1), cell envelope, EC 3.1.4.4
   H2O + phosphatidylcholine (1-16:0, 2-18:1) => choline + H+ + phosphatidate (1-16:0, 2-18:1)  (cell envelope)
   Genes: SPO14

576. PC phospholipase D (1-16:1, 2-18:1), cell envelope, EC 3.1.4.4
   H2O + phosphatidylcholine (1-16:1, 2-18:1) => choline + H+ + phosphatidate (1-16:1, 2-18:1)  (cell envelope)
   Genes: SPO14

577. PC phospholipase D (1-18:0, 2-18:1), cell envelope, EC 3.1.4.4
   H2O + phosphatidylcholine (1-18:0, 2-18:1) => choline + H+ + phosphatidate (1-18:0, 2-18:1)  (cell envelope)
   Genes: SPO14

578. PC phospholipase D (1-18:1, 2-18:1), cell envelope, EC 3.1.4.4
   H2O + phosphatidylcholine (1-18:1, 2-18:1) => choline + H+ + phosphatidate (1-18:1, 2-18:1)  (cell envelope)
   Genes: SPO14

579. DGPP phosphatase (1-16:0, 2-16:1), vacuolar membrane, EC 3.1.3.4, 3.1.3.81
   H2O + 1,2-diacylglycerol 3-diphosphate (1-16:0, 2-16:1) => phosphatidate (1-16:0, 2-16:1) + phosphate + H+  (vacuolar membrane)
   Genes: DPP1

580. PA phosphatase (1-16:0, 2-16:1), vacuolar membrane, EC 3.1.3.4, 3.1.3.81
   phosphatidate (1-16:0, 2-16:1) + H2O => phosphate + diglyceride (1-16:0, 2-16:1)  (vacuolar membrane)
   Genes: DPP1

581. DGPP phosphatase (1-16:1, 2-16:1), vacuolar membrane, EC 3.1.3.4, 3.1.3.81
   H2O + 1,2-diacylglycerol 3-diphosphate (1-16:1, 2-16:1) => phosphate + phosphatidate (1-16:1, 2-16:1) + H+  (vacuolar membrane)
   Genes: DPP1

582. PA phosphatase (1-16:1, 2-16:1), vacuolar membrane, EC 3.1.3.4, 3.1.3.81
   H2O + phosphatidate (1-16:1, 2-16:1) => phosphate + diglyceride (1-16:1, 2-16:1)  (vacuolar membrane)
   Genes: DPP1

583. DGPP phosphatase (1-18:0, 2-16:1), vacuolar membrane, EC 3.1.3.4, 3.1.3.81
   H2O + 1,2-diacylglycerol 3-diphosphate (1-18:0, 2-16:1) => phosphate + phosphatidate (1-18:0, 2-16:1) + H+  (vacuolar membrane)
   Genes: DPP1

584. PA phosphatase (1-18:0, 2-16:1), vacuolar membrane, EC 3.1.3.4, 3.1.3.81
   H2O + phosphatidate (1-18:0, 2-16:1) => phosphate + diglyceride (1-18:0, 2-16:1)  (vacuolar membrane)
   Genes: DPP1

585. DGPP phosphatase (1-18:1, 2-16:1), vacuolar membrane, EC 3.1.3.4, 3.1.3.81
   H2O + 1,2-diacylglycerol 3-diphosphate (1-18:1, 2-16:1) => phosphate + phosphatidate (1-18:1, 2-16:1) + H+  (vacuolar membrane)
   Genes: DPP1

586. PA phosphatase (1-18:1, 2-16:1), vacuolar membrane, EC 3.1.3.4, 3.1.3.81
   H2O + phosphatidate (1-18:1, 2-16:1) => phosphate + diglyceride (1-18:1, 2-16:1)  (vacuolar membrane)
   Genes: DPP1

587. DGPP phosphatase (1-16:0, 2-18:1), vacuolar membrane, EC 3.1.3.4, 3.1.3.81
   H2O + 1,2-diacylglycerol 3-diphosphate (1-16:0, 2-18:1) => phosphate + phosphatidate (1-16:0, 2-18:1) + H+  (vacuolar membrane)
   Genes: DPP1

588. PA phosphatase (1-16:0, 2-18:1), vacuolar membrane, EC 3.1.3.4, 3.1.3.81
   H2O + phosphatidate (1-16:0, 2-18:1) => phosphate + diglyceride (1-16:0, 2-18:1)  (vacuolar membrane)
   Genes: DPP1

589. DGPP phosphatase (1-16:1, 2-18:1), vacuolar membrane, EC 3.1.3.4, 3.1.3.81
   H2O + 1,2-diacylglycerol 3-diphosphate (1-16:1, 2-18:1) => phosphate + phosphatidate (1-16:1, 2-18:1) + H+  (vacuolar membrane)
   Genes: DPP1

590. PA phosphatase (1-16:1, 2-18:1), vacuolar membrane, EC 3.1.3.4, 3.1.3.81
   H2O + phosphatidate (1-16:1, 2-18:1) => phosphate + diglyceride (1-16:1, 2-18:1)  (vacuolar membrane)
   Genes: DPP1

591. DGPP phosphatase (1-18:0, 2-18:1), vacuolar membrane, EC 3.1.3.4, 3.1.3.81
   H2O + 1,2-diacylglycerol 3-diphosphate (1-18:0, 2-18:1) => phosphate + phosphatidate (1-18:0, 2-18:1) + H+  (vacuolar membrane)
   Genes: DPP1

592. PA phosphatase (1-18:0, 2-18:1), vacuolar membrane, EC 3.1.3.4, 3.1.3.81
   H2O + phosphatidate (1-18:0, 2-18:1) => phosphate + diglyceride (1-18:0, 2-18:1)  (vacuolar membrane)
   Genes: DPP1

593. DGPP phosphatase (1-18:1, 2-18:1), vacuolar membrane, EC 3.1.3.4, 3.1.3.81
   H2O + 1,2-diacylglycerol 3-diphosphate (1-18:1, 2-18:1) => phosphate + phosphatidate (1-18:1, 2-18:1) + H+  (vacuolar membrane)
   Genes: DPP1

594. PA phosphatase (1-18:1, 2-18:1), vacuolar membrane, EC 3.1.3.4, 3.1.3.81
   H2O + phosphatidate (1-18:1, 2-18:1) => phosphate + diglyceride (1-18:1, 2-18:1)  (vacuolar membrane)
   Genes: DPP1

595. lysoPA phosphatase (16:0), vacuolar membrane, EC 3.1.3.4, 3.1.3.81
   H2O + 1-acyl-sn-glycerol 3-phosphate (16:0) => phosphate + 1-monoglyceride (16:0)  (vacuolar membrane)
   Genes: DPP1

596. lysoPA phosphatase (16:1), vacuolar membrane, EC 3.1.3.4, 3.1.3.81
   H2O + 1-acyl-sn-glycerol 3-phosphate (16:1) => phosphate + 1-monoglyceride (16:1)  (vacuolar membrane)
   Genes: DPP1

597. lysoPA phosphatase (18:0), vacuolar membrane, EC 3.1.3.4, 3.1.3.81
   H2O + 1-acyl-sn-glycerol 3-phosphate (18:0) => phosphate + 1-monoglyceride (18:0)  (vacuolar membrane)
   Genes: DPP1

598. lysoPA phosphatase (18:1), vacuolar membrane, EC 3.1.3.4, 3.1.3.81
   H2O + 1-acyl-sn-glycerol 3-phosphate (18:1) => phosphate + 1-monoglyceride (18:1)  (vacuolar membrane)
   Genes: DPP1

599. TAG lipase (1-16:0, 2-16:1, 3-16:0), lipid particle, EC 3.1.1.-, 3.1.1.3
   triglyceride (1-16:0, 2-16:1, 3-16:0) + H2O => H+ + palmitate + diglyceride (1-16:0, 2-16:1)  (lipid particle)
   Genes: LDH1 or TGL4 or TGL3 or ATG15

600. TAG lipase (1-16:0, 2-16:1, 3-16:1), lipid particle, EC 3.1.1.-, 3.1.1.3
   triglyceride (1-16:0, 2-16:1, 3-16:1) + H2O => H+ + palmitoleate + diglyceride (1-16:0, 2-16:1)  (lipid particle)
   Genes: LDH1 or TGL4 or TGL3

601. TAG lipase (1-16:0, 2-16:1, 3-18:0), lipid particle, EC 3.1.1.-, 3.1.1.3
   triglyceride (1-16:0, 2-16:1, 3-18:0) + H2O => H+ + stearate + diglyceride (1-16:0, 2-16:1)  (lipid particle)
   Genes: LDH1 or TGL4 or TGL3

602. TAG lipase (1-16:0, 2-16:1, 3-18:1), lipid particle, EC 3.1.1.-, 3.1.1.3
   triglyceride (1-16:0, 2-16:1, 3-18:1) + H2O => H+ + oleate + diglyceride (1-16:0, 2-16:1)  (lipid particle)
   Genes: LDH1 or TGL4 or TGL3

603. TAG lipase (1-16:1, 2-16:1, 3-16:0), lipid particle, EC 3.1.1.-, 3.1.1.3
   triglyceride (1-16:1, 2-16:1, 3-16:0) + H2O => H+ + palmitate + diglyceride (1-16:1, 2-16:1)  (lipid particle)
   Genes: LDH1 or TGL4 or TGL3

604. TAG lipase (1-16:1, 2-16:1, 3-16:1), lipid particle, EC 3.1.1.-, 3.1.1.3
   triglyceride (1-16:1, 2-16:1, 3-16:1) + H2O => H+ + palmitoleate + diglyceride (1-16:1, 2-16:1)  (lipid particle)
   Genes: LDH1 or TGL4 or TGL3

605. TAG lipase (1-16:1, 2-16:1, 3-18:0), lipid particle, EC 3.1.1.-, 3.1.1.3
   triglyceride (1-16:1, 2-16:1, 3-18:0) + H2O => H+ + stearate + diglyceride (1-16:1, 2-16:1)  (lipid particle)
   Genes: LDH1 or TGL4 or TGL3

606. TAG lipase (1-16:1, 2-16:1, 3-18:1), lipid particle, EC 3.1.1.-, 3.1.1.3
   triglyceride (1-16:1, 2-16:1, 3-18:1) + H2O => H+ + oleate + diglyceride (1-16:1, 2-16:1)  (lipid particle)
   Genes: LDH1 or TGL4 or TGL3

607. TAG lipase (1-18:0, 2-16:1, 3-16:0), lipid particle, EC 3.1.1.-, 3.1.1.3
   triglyceride (1-18:0, 2-16:1, 3-16:0) + H2O => H+ + palmitate + diglyceride (1-18:0, 2-16:1)  (lipid particle)
   Genes: LDH1 or TGL4 or TGL3

608. TAG lipase (1-18:0, 2-16:1, 3-16:1), lipid particle, EC 3.1.1.-, 3.1.1.3
   triglyceride (1-18:0, 2-16:1, 3-16:1) + H2O => H+ + palmitoleate + diglyceride (1-18:0, 2-16:1)  (lipid particle)
   Genes: LDH1 or TGL4 or TGL3

609. TAG lipase (1-18:0, 2-16:1, 3-18:0), lipid particle, EC 3.1.1.-, 3.1.1.3
   triglyceride (1-18:0, 2-16:1, 3-18:0) + H2O => H+ + stearate + diglyceride (1-18:0, 2-16:1)  (lipid particle)
   Genes: LDH1 or TGL4 or TGL3

610. TAG lipase (1-18:0, 2-16:1, 3-18:1), lipid particle, EC 3.1.1.-, 3.1.1.3
   triglyceride (1-18:0, 2-16:1, 3-18:1) + H2O => H+ + oleate + diglyceride (1-18:0, 2-16:1)  (lipid particle)
   Genes: LDH1 or TGL4 or TGL3

611. TAG lipase (1-18:1, 2-16:1, 3-16:0), lipid particle, EC 3.1.1.-, 3.1.1.3
   triglyceride (1-18:1, 2-16:1, 3-16:0) + H2O => H+ + palmitate + diglyceride (1-18:1, 2-16:1)  (lipid particle)
   Genes: LDH1 or TGL4 or TGL3

612. TAG lipase (1-18:1, 2-16:1, 3-16:1), lipid particle, EC 3.1.1.-, 3.1.1.3
   triglyceride (1-18:1, 2-16:1, 3-16:1) + H2O => H+ + palmitoleate + diglyceride (1-18:1, 2-16:1)  (lipid particle)
   Genes: LDH1 or TGL4 or TGL3

613. TAG lipase (1-18:1, 2-16:1, 3-18:0), lipid particle, EC 3.1.1.-, 3.1.1.3
   triglyceride (1-18:1, 2-16:1, 3-18:0) + H2O => H+ + stearate + diglyceride (1-18:1, 2-16:1)  (lipid particle)
   Genes: LDH1 or TGL4 or TGL3

614. TAG lipase (1-18:1, 2-16:1, 3-18:1), lipid particle, EC 3.1.1.-, 3.1.1.3
   triglyceride (1-18:1, 2-16:1, 3-18:1) + H2O => H+ + oleate + diglyceride (1-18:1, 2-16:1)  (lipid particle)
   Genes: LDH1 or TGL4 or TGL3

615. TAG lipase (1-16:0, 2-18:1, 3-16:0), lipid particle, EC 3.1.1.-, 3.1.1.3
   triglyceride (1-16:0, 2-18:1, 3-16:0) + H2O => H+ + palmitate + diglyceride (1-16:0, 2-18:1)  (lipid particle)
   Genes: LDH1 or TGL4 or TGL3

616. TAG lipase (1-16:0, 2-18:1, 3-16:1), lipid particle, EC 3.1.1.-, 3.1.1.3
   triglyceride (1-16:0, 2-18:1, 3-16:1) + H2O => H+ + palmitoleate + diglyceride (1-16:0, 2-18:1)  (lipid particle)
   Genes: LDH1 or TGL4 or TGL3

617. TAG lipase (1-16:0, 2-18:1, 3-18:0), lipid particle, EC 3.1.1.-, 3.1.1.3
   triglyceride (1-16:0, 2-18:1, 3-18:0) + H2O => H+ + stearate + diglyceride (1-16:0, 2-18:1)  (lipid particle)
   Genes: LDH1 or TGL4 or TGL3

618. TAG lipase (1-16:0, 2-18:1, 3-18:1), lipid particle, EC 3.1.1.-, 3.1.1.3
   triglyceride (1-16:0, 2-18:1, 3-18:1) + H2O => H+ + oleate + diglyceride (1-16:0, 2-18:1)  (lipid particle)
   Genes: LDH1 or TGL4 or TGL3

619. TAG lipase (1-16:1, 2-18:1, 3-16:0), lipid particle, EC 3.1.1.-, 3.1.1.3
   triglyceride (1-16:1, 2-18:1, 3-16:0) + H2O => H+ + palmitate + diglyceride (1-16:1, 2-18:1)  (lipid particle)
   Genes: LDH1 or TGL4 or TGL3

620. TAG lipase (1-16:1, 2-18:1, 3-16:1), lipid particle, EC 3.1.1.-, 3.1.1.3
   triglyceride (1-16:1, 2-18:1, 3-16:1) + H2O => H+ + palmitoleate + diglyceride (1-16:1, 2-18:1)  (lipid particle)
   Genes: LDH1 or TGL4 or TGL3

621. TAG lipase (1-16:1, 2-18:1, 3-18:0), lipid particle, EC 3.1.1.-, 3.1.1.3
   triglyceride (1-16:1, 2-18:1, 3-18:0) + H2O => H+ + stearate + diglyceride (1-16:1, 2-18:1)  (lipid particle)
   Genes: LDH1 or TGL4 or TGL3

622. TAG lipase (1-16:1, 2-18:1, 3-18:1), lipid particle, EC 3.1.1.-, 3.1.1.3
   triglyceride (1-16:1, 2-18:1, 3-18:1) + H2O => H+ + oleate + diglyceride (1-16:1, 2-18:1)  (lipid particle)
   Genes: LDH1 or TGL4 or TGL3

623. TAG lipase (1-18:0, 2-18:1, 3-16:0), lipid particle, EC 3.1.1.-, 3.1.1.3
   triglyceride (1-18:0, 2-18:1, 3-16:0) + H2O => H+ + palmitate + diglyceride (1-18:0, 2-18:1)  (lipid particle)
   Genes: LDH1 or TGL4 or TGL3

624. TAG lipase (1-18:0, 2-18:1, 3-16:1), lipid particle, EC 3.1.1.-, 3.1.1.3
   triglyceride (1-18:0, 2-18:1, 3-16:1) + H2O => H+ + palmitoleate + diglyceride (1-18:0, 2-18:1)  (lipid particle)
   Genes: LDH1 or TGL4 or TGL3

625. TAG lipase (1-18:0, 2-18:1, 3-18:0), lipid particle, EC 3.1.1.-, 3.1.1.3
   triglyceride (1-18:0, 2-18:1, 3-18:0) + H2O => H+ + stearate + diglyceride (1-18:0, 2-18:1)  (lipid particle)
   Genes: LDH1 or TGL4 or TGL3

626. TAG lipase (1-18:0, 2-18:1, 3-18:1), lipid particle, EC 3.1.1.-, 3.1.1.3
   triglyceride (1-18:0, 2-18:1, 3-18:1) + H2O => H+ + oleate + diglyceride (1-18:0, 2-18:1)  (lipid particle)
   Genes: LDH1 or TGL4 or TGL3

627. TAG lipase (1-18:1, 2-18:1, 3-16:0), lipid particle, EC 3.1.1.-, 3.1.1.3
   triglyceride (1-18:1, 2-18:1, 3-16:0) + H2O => H+ + palmitate + diglyceride (1-18:1, 2-18:1)  (lipid particle)
   Genes: LDH1 or TGL4 or TGL3

628. TAG lipase (1-18:1, 2-18:1, 3-16:1), lipid particle, EC 3.1.1.-, 3.1.1.3
   triglyceride (1-18:1, 2-18:1, 3-16:1) + H2O => H+ + palmitoleate + diglyceride (1-18:1, 2-18:1)  (lipid particle)
   Genes: LDH1 or TGL4 or TGL3

629. TAG lipase (1-18:1, 2-18:1, 3-18:0), lipid particle, EC 3.1.1.-, 3.1.1.3
   triglyceride (1-18:1, 2-18:1, 3-18:0) + H2O => H+ + stearate + diglyceride (1-18:1, 2-18:1)  (lipid particle)
   Genes: LDH1 or TGL4 or TGL3

630. TAG lipase (1-18:1, 2-18:1, 3-18:1), lipid particle, EC 3.1.1.-, 3.1.1.3
   triglyceride (1-18:1, 2-18:1, 3-18:1) + H2O => H+ + oleate + diglyceride (1-18:1, 2-18:1)  (lipid particle)
   Genes: LDH1 or TGL4 or TGL3

631. PC phospholipase A2 (1-16:0, 2-16:1), lipid particle, EC 3.1.1.3
   H2O + phosphatidylcholine (1-16:0, 2-16:1) => H+ + palmitoleate + 1-acylglycerophosphocholine (16:0)  (lipid particle)
   Genes: TGL4

632. PC phospholipase A2 (1-16:1, 2-16:1), lipid particle, EC 3.1.1.3
   H2O + phosphatidylcholine (1-16:1, 2-16:1) => H+ + palmitoleate + 1-acylglycerophosphocholine (16:1)  (lipid particle)
   Genes: TGL4

633. PC phospholipase A2 (1-18:0, 2-16:1), lipid particle, EC 3.1.1.3
   H2O + phosphatidylcholine (1-18:0, 2-16:1) => H+ + palmitoleate + 1-acylglycerophosphocholine (18:0)  (lipid particle)
   Genes: TGL4

634. PC phospholipase A2 (1-18:1, 2-16:1), lipid particle, EC 3.1.1.3
   H2O + phosphatidylcholine (1-18:1, 2-16:1) => H+ + palmitoleate + 1-acylglycerophosphocholine (18:1)  (lipid particle)
   Genes: TGL4

635. PC phospholipase A2 (1-16:0, 2-18:1), lipid particle, EC 3.1.1.3
   H2O + phosphatidylcholine (1-16:0, 2-18:1) => H+ + oleate + 1-acylglycerophosphocholine (16:0)  (lipid particle)
   Genes: TGL4

636. PC phospholipase A2 (1-16:1, 2-18:1), lipid particle, EC 3.1.1.3
   H2O + phosphatidylcholine (1-16:1, 2-18:1) => H+ + oleate + 1-acylglycerophosphocholine (16:1)  (lipid particle)
   Genes: TGL4

637. PC phospholipase A2 (1-18:0, 2-18:1), lipid particle, EC 3.1.1.3
   H2O + phosphatidylcholine (1-18:0, 2-18:1) => H+ + oleate + 1-acylglycerophosphocholine (18:0)  (lipid particle)
   Genes: TGL4

638. PC phospholipase A2 (1-18:1, 2-18:1), lipid particle, EC 3.1.1.3
   H2O + phosphatidylcholine (1-18:1, 2-18:1) => H+ + oleate + 1-acylglycerophosphocholine (18:1)  (lipid particle)
   Genes: TGL4

639. PE phospholipase A2 (1-16:0, 2-16:1), lipid particle, EC 3.1.1.3
   H2O + phosphatidylethanolamine (1-16:0, 2-16:1) => H+ + palmitoleate + 1-acylglycerophosphoethanolamine (16:0)  (lipid particle)
   Genes: TGL4

640. PE phospholipase A2 (1-16:1, 2-16:1), lipid particle, EC 3.1.1.3
   H2O + phosphatidylethanolamine (1-16:1, 2-16:1) => H+ + palmitoleate + 1-acylglycerophosphoethanolamine (16:1)  (lipid particle)
   Genes: TGL4

641. PE phospholipase A2 (1-18:0, 2-16:1), lipid particle, EC 3.1.1.3
   H2O + phosphatidylethanolamine (1-18:0, 2-16:1) => H+ + palmitoleate + 1-acylglycerophosphoethanolamine (18:0)  (lipid particle)
   Genes: TGL4

642. PE phospholipase A2 (1-18:1, 2-16:1), lipid particle, EC 3.1.1.3
   H2O + phosphatidylethanolamine (1-18:1, 2-16:1) => H+ + palmitoleate + 1-acylglycerophosphoethanolamine (18:1)  (lipid particle)
   Genes: TGL4

643. PE phospholipase A2 (1-16:0, 2-18:1), lipid particle, EC 3.1.1.3
   H2O + phosphatidylethanolamine (1-16:0, 2-18:1) => H+ + oleate + 1-acylglycerophosphoethanolamine (16:0)  (lipid particle)
   Genes: TGL4

644. PE phospholipase A2 (1-16:1, 2-18:1), lipid particle, EC 3.1.1.3
   H2O + phosphatidylethanolamine (1-16:1, 2-18:1) => H+ + oleate + 1-acylglycerophosphoethanolamine (16:1)  (lipid particle)
   Genes: TGL4

645. PE phospholipase A2 (1-18:0, 2-18:1), lipid particle, EC 3.1.1.3
   H2O + phosphatidylethanolamine (1-18:0, 2-18:1) => H+ + oleate + 1-acylglycerophosphoethanolamine (18:0)  (lipid particle)
   Genes: TGL4

646. PE phospholipase A2 (1-18:1, 2-18:1), lipid particle, EC 3.1.1.3
   H2O + phosphatidylethanolamine (1-18:1, 2-18:1) => H+ + oleate + 1-acylglycerophosphoethanolamine (18:1)  (lipid particle)
   Genes: TGL4

647. raffinose invertase, EC 5.3.1.16
   raffinose => D-fructose + melibiose  (extracellular)
   Genes: HIS6

648. "(2S,3S)-3-hydroxy-2-methylbutanoyl-CoA:D+ oxidoreductase", EC 1.1.1.178, 1.1.1.35
   NAD + (2S,3S)-3-hydroxy-2-methylbutanoyl-CoA <=> H+ + NADH + 2-methyl-3-oxobutanoyl-CoA  (cytoplasm)
   Genes: yHMPu5000034635_Nadsonia_fulvescens@Seq_2608 or Xylona_heveae@Seq_7098 or yHMPu5000034761_Lipomyces_lipofer@Seq_2905 or Candida_versatilis@Seq_3576 or Fusarium_graminearum@Seq_13005 or yHMPu5000035677_Kodamaea_ohmeri@Seq_944

649. "(2S,3S)-3-Hydroxy-2-methylbutanoyl-CoA hydro-liase", EC 4.2.1.17
   (2S,3S)-3-hydroxy-2-methylbutanoyl-CoA <=> H2O + 2-methylbut-2-enoyl-CoA  (cytoplasm)
   Genes: yHMPu5000034661_Dipodascus_albidus@Seq_3608 or Aspergillus_nidulans@Seq_3403 or Aspergillus_nidulans@Seq_2088 or Coccidioides_immitis@Seq_5473 or Aspergillus_nidulans@Seq_8344 or yHMPu5000034999_Cephaloascus_fragrans@Seq_3823 or Babjeviella_inositovora@Seq_4263 or Stagonospora_nodorum@Seq_6426 or yHMPu5000035665_Middelhovenomyces_tepae@Seq_2829 or yHMPu5000034655_Botryozyma_nematodophila@Seq_2449 or Alloascoidea_hylecoeti@Seq_8346 or yHMPu5000035677_Kodamaea_ohmeri@Seq_944

650. D-glucose 1-epimerase, EC 5.1.3.3
   alpha-D-Glucose <=> beta-D-Glucose  (cytoplasm)
   Genes: Neurospora_crassa@Seq_845 or yHAB158_Kazachstania_viticola@Seq_1985 or yHMPu5000035654_Tortispora_ganteri@Seq_2036 or Metschnikowia_matae_maris@Seq_153 or Aspergillus_nidulans@Seq_1491 or Brettanomyces_anomalus@Seq_2407 or Fusarium_graminearum@Seq_11119 or yHMPu5000034665_Kodamaea_laetipori@Seq_3244 or Sporopachydermia_quercuum@Seq_296 or yHAB158_Kazachstania_viticola@Seq_5227

651. "acetyl-CoA:oxaloacetate C-acetyltransferase [(pro-S)-carboxymethyl-forming, ADP-phosphorylating]", EC 2.3.3.8, 4.1.3.6
   ATP + citrate + CoA => acetyl-CoA + ADP + oxaloacetate + phosphate  (cytoplasm)
   Genes: yHMPu5000034749_Lipomyces_mesembrius@Seq_5037 or yHMPu5000034673_Blastobotrys_nivea@Seq_8232 or yHMPu5000034655_Botryozyma_nematodophila@Seq_2153 or Geotrichum_candidum@Seq_849

652. glycolate:oxygen 2-oxidoreductase, EC 1.1.3.15
   oxygen + glycolate => glyoxylate + hydrogen peroxide  (cytoplasm)
   Genes: Aspergillus_nidulans@Seq_6136 or yHMPu5000034605_Spencermartinsiella_europaea@Seq_3696 or yHMPu5000035268_Wickerhamomyces_hampshirensis@Seq_3704 or Xylona_heveae@Seq_6639 or Lachancea_fermentati@Seq_2357 or yHMPu5000034667_Blastobotrys_serpentis@Seq_5053 or yHMPu5000035665_Middelhovenomyces_tepae@Seq_477 or yHMPu5000035650_Trigonopsis_variabilis@Seq_3837 or Aspergillus_nidulans@Seq_1060

653. 4-Coumarate:CoA ligase (AMP-forming), EC 6.2.1.12
   ATP + CoA + trans-4-coumarate => AMP + diphosphate + 4-coumaroyl-CoA  (cytoplasm)
   Genes: Saitoella_complicata@Seq_2076 or Coccidioides_immitis@Seq_2083 or Aspergillus_nidulans@Seq_6278 or yHMPu5000035645_Yarrowia_divulgata@Seq_495 or Neurospora_crassa@Seq_4582 or Xylona_heveae@Seq_7674 or Candida_versatilis@Seq_2066 or Aspergillus_nidulans@Seq_10519 or Botrytis_cinerea@Seq_15110 or Aspergillus_nidulans@Seq_3785 or Fusarium_graminearum@Seq_316 or Coccidioides_immitis@Seq_7777 or Arthrobotrys_oligospora@Seq_1782 or Saitoella_complicata@Seq_6361 or Yarrowia_lipolytica@Seq_2595 or Aspergillus_nidulans@Seq_10195 or Coccidioides_immitis@Seq_4073 or Neurospora_crassa@Seq_8617 or Aspergillus_nidulans@Seq_1691 or Candida_versatilis@Seq_2347

654. 4-Hydroxycinnamyl aldehyde:DP+ oxidoreductase (CoA-hydroxycinnamoylating), EC 1.2.1.44
   H+ + NADPH + 4-coumaroyl-CoA => CoA + NADP(+) + (E)-4-coumaraldehyde  (cytoplasm)
   Genes: Fusarium_graminearum@Seq_9545 or yHMPu5000035665_Middelhovenomyces_tepae@Seq_3271

655. "Caffeate:CoA ligase (AMP-forming);3,4-Dihydroxy-trans-cinnamate:CoA ligase (AMP-forming)", EC 6.2.1.12
   ATP + CoA + trans-caffeate => AMP + diphosphate + caffeoyl-CoA  (cytoplasm)
   Genes: Saitoella_complicata@Seq_2076 or Coccidioides_immitis@Seq_2083 or Aspergillus_nidulans@Seq_6278 or yHMPu5000035645_Yarrowia_divulgata@Seq_495 or Neurospora_crassa@Seq_4582 or Xylona_heveae@Seq_7674 or Candida_versatilis@Seq_2066 or Aspergillus_nidulans@Seq_10519 or Botrytis_cinerea@Seq_15110 or Aspergillus_nidulans@Seq_3785 or Fusarium_graminearum@Seq_316 or Coccidioides_immitis@Seq_7777 or Arthrobotrys_oligospora@Seq_1782 or Saitoella_complicata@Seq_6361 or Yarrowia_lipolytica@Seq_2595 or Aspergillus_nidulans@Seq_10195 or Coccidioides_immitis@Seq_4073 or Neurospora_crassa@Seq_8617 or Aspergillus_nidulans@Seq_1691 or Candida_versatilis@Seq_2347

656. 4-coumarate:CoA ligase (AMP-forming), EC 6.2.1.12
   ATP + CoA + 5-hydroxyferulic acid => AMP + diphosphate + 5-hydroxyferuloyl-CoA  (cytoplasm)
   Genes: Saitoella_complicata@Seq_2076 or Coccidioides_immitis@Seq_2083 or Aspergillus_nidulans@Seq_6278 or yHMPu5000035645_Yarrowia_divulgata@Seq_495 or Neurospora_crassa@Seq_4582 or Xylona_heveae@Seq_7674 or Candida_versatilis@Seq_2066 or Aspergillus_nidulans@Seq_10519 or Botrytis_cinerea@Seq_15110 or Aspergillus_nidulans@Seq_3785 or Fusarium_graminearum@Seq_316 or Coccidioides_immitis@Seq_7777 or Arthrobotrys_oligospora@Seq_1782 or Saitoella_complicata@Seq_6361 or Yarrowia_lipolytica@Seq_2595 or Aspergillus_nidulans@Seq_10195 or Coccidioides_immitis@Seq_4073 or Neurospora_crassa@Seq_8617 or Aspergillus_nidulans@Seq_1691 or Candida_versatilis@Seq_2347

657. "D-Glucono-1,5-lactone lactonohydrolase", EC 3.1.1.17
   H2O + D-glucono-1,5-lactone => H+ + D-gluconate  (cytoplasm)
   Genes: yHMPu5000035242_Zygoascus_ofunaensis@Seq_615 or Candida_versatilis@Seq_1111 or Fusarium_graminearum@Seq_2320 or Fusarium_graminearum@Seq_6801 or Botrytis_cinerea@Seq_8904 or yHMPu5000034660_Diddensiella_caesifluorescens@Seq_5052 or yHMPu5000034749_Lipomyces_mesembrius@Seq_490 or Candida_versatilis@Seq_4461 or Aspergillus_nidulans@Seq_6428

658. MNXR113707
   10,11-epoxy-3-geranylgeranylindole => emindole-SB  (cytoplasm)
   Genes: Aspergillus_nidulans@Seq_2954 or Neurospora_crassa@Seq_4236 or Botrytis_cinerea@Seq_5552

659. "emindole-SB,DPH:oxygen oxidoreductase (14,15-epoxidizing)", EC 1.14.13.-
   H+ + NADPH + oxygen + emindole-SB => H2O + NADP(+) + 14,15-epoxyemindole-SB  (cytoplasm)
   Genes: Sclerotinia_sclerotiorum@Seq_1940 or Aspergillus_nidulans@Seq_3704 or Fusarium_graminearum@Seq_8871 or Aspergillus_nidulans@Seq_2420 or Fusarium_graminearum@Seq_5913 or Botrytis_cinerea@Seq_1703 or Fusarium_graminearum@Seq_10570 or Fusarium_graminearum@Seq_4598

660. MNXR113708
   14,15-epoxyemindole-SB => paspaline  (cytoplasm)
   Genes: Aspergillus_nidulans@Seq_2954 or Neurospora_crassa@Seq_4236 or Botrytis_cinerea@Seq_5552

661. "paspaline,DPH:oxygen oxidoreductase", EC 1.14.13.-
   2 H+ + 2 NADPH + 2 oxygen + paspaline => 3 H2O + 2 NADP(+) + Paspaline B  (cytoplasm)
   Genes: Aspergillus_nidulans@Seq_6622

662. "paspaline-B,DPH:oxygen oxidoreductase", EC 1.14.13.-
   NADPH + oxygen + Paspaline B => formate + H2O + NADP(+) + 12-Demethyl-11,12-dehydropaspaline  (cytoplasm)
   Genes: Aspergillus_nidulans@Seq_6622

663. MNXR113710, EC 1.14.13.-
   H+ + NADPH + oxygen + 12-Demethyl-11,12-dehydropaspaline => H2O + NADP(+) + beta-10-hydroxy-12-demethyl-11,12-dehydropaspaline  (cytoplasm)
   Genes: Aspergillus_nidulans@Seq_6622

664. MNXR113711, EC 1.14.13.-
   H+ + NADPH + oxygen + beta-10-hydroxy-12-demethyl-11,12-dehydropaspaline => 2 H2O + NADP(+) + 13-desoxypaxilline  (cytoplasm)
   Genes: Aspergillus_nidulans@Seq_6622 or Aspergillus_nidulans@Seq_67 or Botrytis_cinerea@Seq_14243

665. MNXR113714
   H+ + NADPH + oxygen + 13-desoxypaxilline => 2 H2O + NADP(+) + paspalicine  (cytoplasm)
   Genes: Fusarium_graminearum@Seq_8050

666. carotenoid beta-end group lyase (decyclizing), EC 5.5.1.19
   lycopene => gamma-carotene  (cytoplasm)
   Genes: Arthrobotrys_oligospora@Seq_49

667. carotenoid beta-end group lyase (decyclizing), EC 5.5.1.19
   gamma-carotene => all-trans-beta-carotene  (cytoplasm)
   Genes: Arthrobotrys_oligospora@Seq_49

668. "beta-carotene,reduced ferredoxin [iron-sulfur] cluster:oxygen 3-oxidoreductase", EC 1.14.13.129
   H+ + NADH + oxygen + all-trans-beta-carotene => H2O + NAD + beta-cryptoxanthin  (cytoplasm)
   Genes: yHMPu5000034760_Lipomyces_kononenkoae@Seq_4105

669. 4-hydroxymandelonitrile hydroxybenzaldehyde-lyase, EC 4.1.2.11
   (S)-4-hydroxymandelonitrile => hydrogen cyanide + 4-hydroxybenzaldehyde  (cytoplasm)
   Genes: yHMPu5000035641_Yamadazyma_scolyti@Seq_2565 or Lodderomyces_elongisporus@Seq_1671

670. "beta-cryptoxanthin,reduced ferredoxin [iron-sulfur] cluster:oxygen 3-oxidoreductase", EC 1.14.13.129
   H2O + NAD + all-trans-zeaxanthin => H+ + NADH + oxygen + beta-cryptoxanthin  (cytoplasm)
   Genes: yHMPu5000034760_Lipomyces_kononenkoae@Seq_4105

671. L-serine hydro-lyase [adding 1-C-(indol-3-yl)glycerol 3-phosphate;L-tryptophan and glyceraldehyde-3-phosphate-forming], EC 4.2.1.20
   L-serine + (1S,2R)-1-C-(indol-3-yl)glycerol 3-phosphate => glyceraldehyde 3-phosphate + H2O + L-tryptophan  (cytoplasm)
   Genes: yHMPu5000034952_Citeromyces_siamensis@Seq_6820 or Komagataella_pastoris@Seq_4201 or yHMPu5000026142_Citeromyces_matritensis@Seq_4089 or Metschnikowia_borealis@Seq_5565

672. DH:phylloquinone oxidoreductase, EC 1.6.5.2
   H+ + NADH + phylloquinone <=> NAD + phylloquinol  (cytoplasm)
   Genes: yHMPu5000034876_Tetrapisispora_iriomotensis@Seq_2111 or yHAB160_Kazachstania_kunashirensis@Seq_5081 or yHMPu5000034625_Pichia_kudriavzevii@Seq_1909 or Pichia_membranifaciens@Seq_2801 or yHMPu5000026152_Torulaspora_franciscae@Seq_4415 or yHMPu5000034760_Lipomyces_kononenkoae@Seq_6927 or yHAB160_Kazachstania_kunashirensis@Seq_1993 or Yarrowia_lipolytica@Seq_4043 or yHMPu5000034876_Tetrapisispora_iriomotensis@Seq_3364 or Candida_versatilis@Seq_2453 or yHMPu5000034673_Blastobotrys_nivea@Seq_8493 or Scheffersomyces_stipitis@Seq_4600 or yHMPu5000026145_Ambrosiozyma_vanderkliftii@Seq_1502 or yHMPu5000041818_Magnusiomyces_tetrasperma@Seq_1994 or yHMPu5000035643_Yarrowia_bubula@Seq_6077 or yHAB166_Kazachstania_yakushimaensis@Seq_5263 or yHMPu5000034632_Candida_athensensis@Seq_2717 or Nakaseomyces_castellii@Seq_2298 or yHMPu5000034876_Tetrapisispora_iriomotensis@Seq_1958 or Saccharomycopsis_malanga@Seq_5555 or Saccharomycopsis_malanga@Seq_2907 or yHMPu5000034876_Tetrapisispora_iriomotensis@Seq_2922 or yHMPu5000041678_Debaryomyces_prosopidis@Seq_1091 or Candida_versatilis@Seq_4582 or yHMPu5000034654_Aciculoconidium_aculeatum@Seq_2113 or yHMPu5000034946_Ambrosiozyma_oregonensis@Seq_198 or Ambrosiozyma_monospora@Seq_3379 or Ascoidea_rubescens@Seq_2171 or yHMPu5000034950_Citeromyces_hawaiiensis@Seq_33 or yHMPu5000035274_Wickerhamomyces_alni@Seq_4536 or Saprochaete_clavata@Seq_1959 or yHMPu5000034876_Tetrapisispora_iriomotensis@Seq_4287 or Saccharomycopsis_malanga@Seq_4209 or yHMPu5000034978_Cyberlindnera_mrakii@Seq_3871 or yHMPu5000035633_Candida_hispaniensis@Seq_1152 or yHMPu5000026256_Zygotorulaspora_mrakii@Seq_2867 or yHMPu5000035686_Cyberlindnera_saturnus@Seq_4488 or Tetrapisispora_blattae@Seq_1244 or yHMPu5000034947_Ambrosiozyma_philentoma@Seq_2469 or yHMPu5000034754_Lipomyces_arxii@Seq_4362 or yHMPu5000034631_Martiniozyma_abiesophila@Seq_463 or yHAB160_Kazachstania_kunashirensis@Seq_5053 or Candida_sojae@Seq_554 or yHMPu5000035645_Yarrowia_divulgata@Seq_2307 or yHMPu5000034866_Zygosaccharomyces_bisporus@Seq_2599 or yHMPu5000034655_Botryozyma_nematodophila@Seq_8714 or yHMPu5000034901_Ogataea_methylivora@Seq_1975 or Candida_sojae@Seq_273 or yHAB133_Kazachstania_unispora@Seq_1191 or yHMPu5000035639_Wickerhamomyces_canadensis@Seq_1825 or Candida_succiphila@Seq_22 or Zygosaccharomyces_bailii@Seq_1042 or Lipomyces_starkeyi@Seq_6666 or yHMPu5000041818_Magnusiomyces_tetrasperma@Seq_7557 or yHMPu5000034946_Ambrosiozyma_oregonensis@Seq_4665 or Yarrowia_lipolytica@Seq_2497 or Lodderomyces_elongisporus@Seq_3647 or yHAB166_Kazachstania_yakushimaensis@Seq_1814 or Candida_sojae@Seq_194 or yHMPu5000041743_Candida_hawaiiana@Seq_3893 or yHMPu5000034635_Nadsonia_fulvescens@Seq_5735 or Nadsonia_fulvescens_var_elongata@Seq_5036 or Nakaseomyces_nivariensis@Seq_3760

673. asparagine synthase (glutamine-hydrolysing), EC 6.3.5.4
   ATP + H2O + L-aspartate + L-glutamine => AMP + diphosphate + H+ + L-asparagine + L-glutamate  (cytoplasm)
   Genes: ASN1 or Spathaspora_passalidarum@Seq_4148 or Metschnikowia_mauinuiana@Seq_4845 or Aspergillus_nidulans@Seq_6735 or yHMPu5000034952_Citeromyces_siamensis@Seq_10835 or Aspergillus_nidulans@Seq_5635 or Pachysolen_tannophilus@Seq_2673

674. L-asparaginase, EC 3.5.1.1
   H2O + L-asparagine => ammonium + L-aspartate  (cytoplasm)
   Genes: ASP1

675. aspartate kinase, EC 2.7.2.4
   ATP + L-aspartate => 4-phospho-L-aspartate + ADP  (cytoplasm)
   Genes: HOM3

676. aspartate-semialdehyde dehydrogenase, EC 1.2.1.11
   4-phospho-L-aspartate + H+ + NADPH => L-aspartate 4-semialdehyde + NADP(+) + phosphate  (cytoplasm)
   Genes: HOM2

677. homoserine dehydrogenase (NADH), EC 1.1.1.3
   H+ + L-aspartate 4-semialdehyde + NADH => L-homoserine + NAD  (cytoplasm)
   Genes: HOM6

678. homoserine kinase, EC 2.7.1.39
   ATP + L-homoserine => ADP + H+ + O-phospho-L-homoserine  (cytoplasm)
   Genes: THR1

679. threonine synthase, EC 4.2.3.1
   H2O + O-phospho-L-homoserine => L-threonine + phosphate  (cytoplasm)
   Genes: THR4

680. L-threonine deaminase, EC 4.3.1.17, 4.3.1.19
   L-threonine => 2-oxobutanoate + ammonium  (cytoplasm)
   Genes: CHA1

681. threonine aldolase, EC 4.1.2.48
   L-threonine => acetaldehyde + L-glycine  (cytoplasm)
   Genes: GLY1

682. homoserine dehydrogenase (NADP), EC 1.1.1.3
   H+ + L-aspartate 4-semialdehyde + NADPH => L-homoserine + NADP(+)  (cytoplasm)
   Genes: HOM6

683. glycerol-3-phosphate dehydrogenase (fad), EC 1.1.5.3
   FAD + glycerol 3-phosphate => dihydroxyacetone phosphate + FADH2  (mitochondrion)
   Genes: GUT2

684. glycerol-3-phosphate dehydrogenase (NAD), EC 1.1.1.8
   dihydroxyacetone phosphate + H+ + NADH => glycerol 3-phosphate + NAD  (mitochondrion)
   Genes: GPD2